Path2Models BMID000000141644: Riboflavin metabolism
Organism: Chlamydophila pecorum (strain ATCC VR-628 / E58)
10 reactions and 10 genes.
The model assigns no subsystems; reactions are grouped by the KEGG pathway of their KEGG reaction, so a group may be only a fragment of its pathway. Arrows are two-way because the pipeline did not curate directions.

- H(+) + ATP + flavin mononucleotide <-> diphosphate(3-) + FAD in the intracellular. ATP:FMN adenylyltransferase (EC 2.7.7.2), encoded by G5S_0815 or MetaCyc_GHCA_751_MONOMER.
- 3 H2O + GTP <-> 2 H(+) + diphosphate(3-) + formate + 2,5-diamino-4-hydroxy-6-(5-phosphonatoribosylamino)pyrimidine(3-) in the intracellular. GTP 7,8-8,9-dihydrolase (diphosphate-forming) (EC 3.5.4.25), encoded by G5S_0169 or MetaCyc_GHCA_158_MONOMER.
- H(+) + H2O + 2,5-diamino-4-hydroxy-6-(5-phosphonatoribosylamino)pyrimidine(3-) <-> NH4(+) + 5-amino-6-(5-phospho-D-ribosylamino)uracil in the intracellular. 2,5-Diamino-6-hydroxy-4-(5-phosphoribosylamino)-pyrimidine 2-aminohydrolase (EC 3.5.4.26), encoded by G5S_0170 or MetaCyc_GHCA_159_MONOMER.
- H(+) + 5-amino-6-(5-phospho-D-ribosylamino)uracil + NADPH <-> 5-amino-6-(5-phospho-D-ribitylamino)uracil + NADP(+) in the intracellular. 5-amino-6-(5-phosphoribitylamino)uracil:NADP+ 1'-oxidoreductase (EC 1.1.1.193), encoded by G5S_0170 or MetaCyc_GHCA_159_MONOMER.
- 5-amino-6-(D-ribitylamino)uracil + phosphate <-> 5-amino-6-(5-phospho-D-ribitylamino)uracil + H2O in the intracellular. R07280 (EC 3.1.3.-), no gene assigned.
- H(+) + 1-deoxy-L-glycero-tetrulose 4-phosphate + formate <-> D-ribulose 5-phosphate(2-) in the intracellular. D-ribulose 5-phosphate formate-lyase (L-3,4-dihydroxybutan-2-one 4-phosphate-forming) (EC 4.1.99.12), encoded by G5S_0169 or MetaCyc_GHCA_158_MONOMER.
- H(+) + flavin mononucleotide + ADP <-> riboflavin + ATP in the intracellular. ATP:riboflavin 5'-phosphotransferase (EC 2.7.1.26), encoded by G5S_0815 or MetaCyc_GHCA_751_MONOMER.
- H(+) + riboflavin + 5-amino-6-(D-ribitylamino)uracil <-> H(+) + 2 6,7-dimethyl-8-(1-D-ribityl)lumazine in the intracellular. 6,7-Dimethyl-8-(1-D-ribityl)lumazine:6,7-dimethyl-8-(1-D-ribityl)lumazine 2,3-butanediyltransferase (EC 2.5.1.9), encoded by G5S_0536 or MetaCyc_GHCA_157_MONOMER or MetaCyc_GHCA_501_MONOMER.
- H(+) + 6,7-dimethyl-8-(1-D-ribityl)lumazine + 2 H2O + phosphate <-> H(+) + 1-deoxy-L-glycero-tetrulose 4-phosphate + 5-amino-6-(D-ribitylamino)uracil in the intracellular. 5-amino-6-(D-ribitylamino)uracil butanedionetransferase (EC 2.5.1.78, 2.5.1.9), encoded by G5S_0168 or MetaCyc_GHCA_157_MONOMER.
- H(+) + CDP + flavin mononucleotide <-> riboflavin + CTP(3-) in the intracellular. CTP:riboflavin 5'-phosphotransferase (EC 2.7.1.161), encoded by G5S_0815.

Genes: G5S_0169, MetaCyc_GHCA_158_MONOMER, G5S_0815, MetaCyc_GHCA_751_MONOMER, G5S_0170, MetaCyc_GHCA_159_MONOMER, G5S_0168, MetaCyc_GHCA_157_MONOMER, G5S_0536, MetaCyc_GHCA_501_MONOMER